One subsystem of SRR9206346.asm1 (Gibbons-Lab/2021_microbiome_course_data), a genome-scale metabolic model of an organism or community that the file does not name: 104 reactions and 55 genes.
The model file names no subsystems; reactions are grouped by the subsystem or pathway that their identifiers have in BiGG, VMH, KEGG or MetaCyc, so a group may be only a fragment of its pathway.

- 3 methylbutanoic acid [cytosol] + H+ [cytosol] ⇌ 3 methylbutanoic acid [extracellular space] + H+ [extracellular space]. 3 methylbutanoic acid transport H symport, no gene assigned.
- Trans 4 Hydroxy L proline [extracellular space] ⇌ Trans 4 Hydroxy L proline [cytosol]. Trans-4-Hydroxy-L-proline transport (transport mechanism unknown - evidence from biolog data), no gene assigned.
- N-Acetyl-D-glucosamine [extracellular space] + Phosphoenolpyruvate [cytosol] → N-Acetyl-D-glucosamine 6-phosphate [cytosol] + Pyruvate [cytosol]. N-Acetyl-D-glucosamine transport via PEP:Pyr PTS, encoded by k141_18_62. MetaNetX MNXR95253.
- D-Galactose [extracellular space] + Phosphoenolpyruvate [cytosol] ⇌ D-Galactose 6-phosphate [cytosol] + Pyruvate [cytosol]. Galactose transport via PTS, encoded by k141_18_62.
- L-Alanine [extracellular space] + ATP [cytosol] + H2O [cytosol] → ADP [cytosol] + L-Alanine [cytosol] + H+ [cytosol] + Phosphate [cytosol]. L-alanine transport via ABC system, encoded by k141_14_183 or k141_57_28 or k141_5_19. MetaNetX MNXR95703.
- Arbutin 6-phosphate [extracellular space] ⇌ Arbutin 6-phosphate [cytosol]. ARBT6Pt, no gene assigned.
- Arbutin [extracellular space] + Phosphoenolpyruvate [cytosol] → Arbutin 6-phosphate [cytosol] + Pyruvate [cytosol]. Arbutin transport via PEPPyr PTS, encoded by k141_18_62. Rhea 34943, 34944; MetaNetX MNXR95932.
- L-Arabinose [extracellular space] + H+ [extracellular space] → L-Arabinose [cytosol] + H+ [cytosol]. L-arabinose transport via proton symport, encoded by k141_75_139. MetaNetX MNXR95936.
- L-Aspartate [extracellular space] + ATP [cytosol] + H2O [cytosol] → ADP [cytosol] + L-Aspartate [cytosol] + H+ [cytosol] + Phosphate [cytosol]. L-aspartate transport via ABC system (EC 3.6.3.21), encoded by k141_14_183 or k141_57_28 or k141_57_81. Rhea 29039, 29040; MetaNetX MNXR96103.
- ATP [cytosol] + Calcium [cytosol] + H2O [cytosol] → ADP [cytosol] + Calcium [extracellular space] + H+ [cytosol] + Phosphate [cytosol]. Calcium efflux  via ABC system (EC 3.6.3.8), encoded by k141_24_214. Rhea 18105, 18106; MetaNetX MNXR96435.
- ATP [cytosol] + Cadmium [cytosol] + H2O [cytosol] → ADP [cytosol] + Cadmium [extracellular space] + H+ [cytosol] + Phosphate [cytosol]. Cadmium transport out via ABC system (EC 3.6.3.3, 3.6.3.46), encoded by k141_75_146 or k141_75_251. Rhea 12132, 12133; MetaNetX MNXR96495.
- Cadmium [cytosol] + H+ [extracellular space] + Potassium [extracellular space] → Cadmium [extracellular space] + H+ [cytosol] + Potassium [cytosol]. Cadminum transport out via antiport, encoded by k141_75_310. MetaNetX MNXR96498.
- ATP [cytosol] + Choline [extracellular space] + H2O [cytosol] → ADP [cytosol] + Choline [cytosol] + H+ [cytosol] + Phosphate [cytosol]. Choline transport via ABC system, encoded by k141_14_114 or k141_37_66. Rhea 38715, 38716; MetaNetX MNXR96691.
- ATP [cytosol] + L-Cysteine [extracellular space] + H2O [cytosol] → ADP [cytosol] + L-Cysteine [cytosol] + H+ [cytosol] + Phosphate [cytosol]. L-cysteine transport via ABC system (EC 3.6.3.21), encoded by k141_14_183 or k141_57_28 or k141_72_202. Rhea 29783, 29784; MetaNetX MNXR97025.
- Chloride [extracellular space] ⇌ Chloride [cytosol]. Major Facilitator(MFS) TCDB:2.A.1.14.6, encoded by k141_37_1. Rhea 29823, 29824; MetaNetX MNXR96797.
- D-Alanine [extracellular space] + H+ [extracellular space] → D-Alanine [cytosol] + H+ [cytosol]. D-alanine transport via proton symport, encoded by k141_75_111. Rhea 28903, 28904; MetaNetX MNXR97135.
- Dodecanoate (n-C12:0) [periplasm] + H+ [periplasm] → Dodecanoate (n-C12:0) [cytosol] + H+ [cytosol]. Dodecanoate transport via proton symport, no gene assigned. MetaNetX MNXR97210.
- Dihydroxyacetone [extracellular space] ⇌ Dihydroxyacetone [cytosol]. Dihydroxyacetone transport via facilitated diffusion, encoded by k141_49_77. MetaNetX MNXR97367.
- H+ [extracellular space] + D-Serine [extracellular space] → H+ [cytosol] + D-Serine [cytosol]. D-serine transport via proton symport, encoded by k141_75_111. MetaNetX MNXR97798.
- ATP [cytosol] + Fe2+ [extracellular space] + H2O [cytosol] → ADP [cytosol] + Fe2+ [cytosol] + H+ [cytosol] + Phosphate [cytosol]. Iron (II) transport via ABC system, encoded by k141_18_44 or k141_43_112. MetaNetX MNXR99504.
- ATP [cytosol] + Iron (Fe3+) [extracellular space] + H2O [cytosol] → ADP [cytosol] + Iron (Fe3+) [cytosol] + H+ [cytosol] + Phosphate [cytosol]. Iron (III) transport via ABC system (EC 3.6.3.30), encoded by k141_43_111 or k141_43_112 or k141_49_203 or k141_75_256 or (k141_14_183 and k141_5_19) or (k141_43_111 and k141_43_112) or (k141_43_111 and k141_49_203). Rhea 12332, 12333; MetaNetX MNXR99525.
- ATP [cytosol] + 2 Citrate [extracellular space] + Iron (Fe3+) [extracellular space] + H2O [cytosol] → ADP [cytosol] + 2 Citrate [cytosol] + Iron (Fe3+) [cytosol] + H+ [cytosol] + Phosphate [cytosol]. Iron  III  dicitrate transport via ABC system, encoded by k141_43_111 or k141_43_67 or (k141_43_111 and k141_75_256). MetaNetX MNXR99538.
- Formate [extracellular space] + H+ [extracellular space] → Formate [cytosol] + H+ [cytosol]. Formate transport in via proton symport, encoded by k141_72_169. MetaNetX MNXR99621.
- D-Fructose [extracellular space] + Phosphoenolpyruvate [cytosol] → D-Fructose 1-phosphate [cytosol] + Pyruvate [cytosol]. D-fructose transport via PEP:Pyr PTS, encoded by k141_18_62. MetaNetX MNXR99661.
- D-Fructose [periplasm] + H+ [periplasm] → D-Fructose [cytosol] + H+ [cytosol]. D-fructose transport in via proton symport (periplasm), encoded by k141_75_139. MetaNetX MNXR99664.
- Galactitol [extracellular space] + Phosphoenolpyruvate [cytosol] → Galactitol 1-phosphate [cytosol] + Pyruvate [cytosol]. Galactitol transport via PEP:Pyr PTS, encoded by k141_18_62. MetaNetX MNXR100018.
- D-Galacturonate [extracellular space] ⇌ D-Galacturonate [cytosol]. D-Galacturonate transport (transport mechanism unknown - evidence from biolog data), no gene assigned.
- D-Galacturonate [extracellular space] + H+ [extracellular space] → D-Galacturonate [cytosol] + H+ [cytosol]. D-galacturonate transport via proton symport, reversible, encoded by k141_49_17. MetaNetX MNXR100020.
- D-Galactose [extracellular space] + H+ [extracellular space] → D-Galactose [cytosol] + H+ [cytosol]. D galactose transport in via proton symport, encoded by k141_52_19 or k141_75_139. Rhea 29019, 29020; MetaNetX MNXR100026.
- D-Glucosamine [extracellular space] + Phosphoenolpyruvate [cytosol] → D-Glucosamine 6-phosphate [cytosol] + Pyruvate [cytosol]. D-glucosamine transport via PEP:Pyr PTS, encoded by k141_18_62. MetaNetX MNXR100034.
- D-Glucuronate [extracellular space] + H+ [extracellular space] → D-Glucuronate [cytosol] + H+ [cytosol]. D-glucuronate transport via proton symport, reversible, encoded by k141_49_149 or k141_49_17. Rhea 28955, 28956; MetaNetX MNXR100234.
- D-Glucose [extracellular space] + Phosphoenolpyruvate [cytosol] → D-Glucose 6-phosphate [cytosol] + Pyruvate [cytosol]. D-glucose transport via PEP:Pyr PTS, encoded by k141_18_62. MetaNetX MNXR100237.
- ATP [cytosol] + L-Glutamine [extracellular space] + H2O [cytosol] → ADP [cytosol] + L-Glutamine [cytosol] + H+ [cytosol] + Phosphate [cytosol]. L-glutamine transport via ABC system (EC 3.6.3.21), encoded by k141_14_183 or k141_57_28 or k141_57_81 or k141_59_298 or k141_72_202. Rhea 29895, 29896; MetaNetX MNXR100258.
- ATP [cytosol] + Beta-1,3/1,4-glucan (Barley, n=6, Glc beta1->3,4 Glc) [extracellular space] + H2O [cytosol] → ADP [cytosol] + Beta-1,3/1,4-glucan (Barley, n=6, Glc beta1->3,4 Glc) [cytosol] + H+ [cytosol] + Phosphate [cytosol]. Glucan transport via ATP transporter, no gene assigned. MetaNetX MNXR100279.
- ATP [cytosol] + Beta-1,3/1,4-glucan (Barley, n=4, Glc beta1->3,4 Glc) [extracellular space] + H2O [cytosol] → ADP [cytosol] + Beta-1,3/1,4-glucan (Barley, n=4, Glc beta1->3,4 Glc) [cytosol] + H+ [cytosol] + Phosphate [cytosol]. Glucan transport via ATP transporter, no gene assigned. MetaNetX MNXR100280.
- ATP [cytosol] + L-Glutamate [extracellular space] + H2O [cytosol] → ADP [cytosol] + L-Glutamate [cytosol] + H+ [cytosol] + Phosphate [cytosol]. L-glutamate transport via ABC system (EC 3.6.3.21), encoded by k141_14_183 or k141_57_28 or k141_57_81. Rhea 29035, 29036; MetaNetX MNXR100299.
- Glycerol 3-phosphate [extracellular space] + H+ [extracellular space] → Glycerol 3-phosphate [cytosol] + H+ [cytosol]. Glycerol 3 phosphate transport in via proton symport, encoded by k141_37_74. MetaNetX MNXR100309.
- ATP [cytosol] + Glycine betaine [extracellular space] + H2O [cytosol] → ADP [cytosol] + Glycine betaine [cytosol] + H+ [cytosol] + Phosphate [cytosol]. Glycine betaine transport via ABC system, encoded by k141_14_114 or k141_37_66 or k141_5_19 or k141_75_256. Rhea 32783, 32784; MetaNetX MNXR100314.
- Glycerol 3-phosphate [extracellular space] + Phosphate [cytosol] → Glycerol 3-phosphate [cytosol] + Phosphate [extracellular space]. Glycerol-3-phosphate : phosphate antiporter, encoded by k141_37_74. Rhea 29015, 29016; MetaNetX MNXR100321.
- ATP [cytosol] + Reduced glutathione [extracellular space] + H2O [cytosol] → ADP [cytosol] + Reduced glutathione [cytosol] + H+ [cytosol] + Phosphate [cytosol]. Glutathione transport, encoded by k141_57_81 or k141_72_202.
- Hydrogen sulfide [cytosol] ⇌ Hydrogen sulfide [extracellular space]. H2s transport (diffusion), spontaneous (no gene). MetaNetX MNXR100494.
- H+ [periplasm] + Hexadecanoate (n-C16:0) [periplasm] → H+ [cytosol] + Hexadecanoate (n-C16:0) [cytosol]. Hexadecanoate transport via proton symport, no gene assigned. MetaNetX MNXR100583.
- ATP [cytosol] + H2O [cytosol] + L-Histidine [extracellular space] → ADP [cytosol] + H+ [cytosol] + L-Histidine [cytosol] + Phosphate [cytosol]. L-histidine transport via ABC system (EC 3.6.3.21), encoded by k141_14_183 or k141_37_70 or k141_57_28. Rhea 29891, 29892; MetaNetX MNXR100644.
- ATP [cytosol] + H2O [cytosol] + L-Isoleucine [extracellular space] → ADP [cytosol] + H+ [cytosol] + L-Isoleucine [cytosol] + Phosphate [cytosol]. L-isoleucine transport via ABC system, encoded by k141_14_183 or k141_57_28 or k141_5_19. Rhea 29819, 29820; MetaNetX MNXR100821.
- ATP [cytosol] + H2O [cytosol] + Myo-Inositol [extracellular space] → ADP [cytosol] + H+ [cytosol] + Myo-Inositol [cytosol] + Phosphate [cytosol]. Inositol transport in via ABC transport, encoded by k141_14_183. MetaNetX MNXR100846.
- H+ [extracellular space] + Myo-Inositol [extracellular space] → H+ [cytosol] + Myo-Inositol [cytosol]. Inositol transport in via proton symport, encoded by k141_75_139. MetaNetX MNXR100841.
- ATP [cytosol] + H2O [cytosol] + Potassium [extracellular space] → ADP [cytosol] + H+ [cytosol] + Potassium [cytosol] + Phosphate [cytosol]. Potassium ABC transporter (EC 3.6.3.10, 3.6.3.12), encoded by k141_75_146 or k141_75_147 or (k141_75_146 and k141_75_147) or (k141_75_145 and k141_75_146 and k141_75_147). Rhea 16777, 16778; MetaNetX MNXR100657.
- ATP [cytosol] + H2O [cytosol] + L-Leucine [extracellular space] → ADP [cytosol] + H+ [cytosol] + L-Leucine [cytosol] + Phosphate [cytosol]. L-leucine transport via ABC system, encoded by k141_14_183 or k141_57_28 or k141_5_19. Rhea 29807, 29808; MetaNetX MNXR101054.
- ATP [cytosol] + H2O [cytosol] + Laminaribiose [extracellular space] → ADP [cytosol] + H+ [cytosol] + Laminaribiose [cytosol] + Phosphate [cytosol]. Laminoribiose transport via ABC-transporter, no gene assigned. MetaNetX MNXR101099.
- Maltose [extracellular space] + Phosphoenolpyruvate [cytosol] → Maltose 6'-phosphate [cytosol] + Pyruvate [cytosol]. Maltose transport via PEP:Pyr PTS, encoded by k141_18_62. MetaNetX MNXR101363.
- 2 H+ [extracellular space] + L-Lactate [cytosol] + L-Malate [extracellular space] + Sodium [cytosol] → 2 H+ [cytosol] + L-Lactate [extracellular space] + L-Malate [cytosol] + Sodium [extracellular space]. Malate HNa lactate antiporter, encoded by k141_24_143. MetaNetX MNXR101369.
- ATP [cytosol] + H2O [cytosol] + Mannotriose (beta-1,4) [extracellular space] → ADP [cytosol] + H+ [cytosol] + Mannotriose (beta-1,4) [cytosol] + Phosphate [cytosol]. Mannotriose transport via ABC transporter, no gene assigned. MetaNetX MNXR101398.
- D-Mannose [extracellular space] + Phosphoenolpyruvate [cytosol] → D-Mannose 6-phosphate [cytosol] + Pyruvate [cytosol]. D-mannose transport via PEP:Pyr PTS, encoded by k141_18_62. MetaNetX MNXR101401.
- Melibiose [extracellular space] ⇌ Melibiose [cytosol]. Melibiose transport (transport mechanism unknown - evidence from biolog data), no gene assigned.
- ATP [cytosol] + H2O [cytosol] + D-Methionine [extracellular space] → ADP [cytosol] + H+ [cytosol] + D-Methionine [cytosol] + Phosphate [cytosol]. D-methionine transport via ABC system, encoded by k141_57_81 or k141_59_298 or k141_72_202. Rhea 29767, 29768; MetaNetX MNXR101472.
- ATP [cytosol] + H2O [cytosol] + L Methionine S oxide [extracellular space] → ADP [cytosol] + H+ [cytosol] + L Methionine S oxide [cytosol] + Phosphate [cytosol]. L methionine S oxide transport via ABC system, encoded by k141_59_298 or k141_72_202. MetaNetX MNXR101482.
- ATP [cytosol] + H2O [cytosol] + L-Methionine [extracellular space] → ADP [cytosol] + H+ [cytosol] + L-Methionine [cytosol] + Phosphate [cytosol]. L-methionine transport via ABC system, encoded by k141_14_183 or k141_57_28 or k141_57_81 or k141_59_298 or k141_72_202. Rhea 29779, 29780; MetaNetX MNXR101489.
- Magnesium [cytosol] ⇌ Magnesium [extracellular space]. Magnesium transport in/out via permease (no H+), encoded by k141_14_157 or k141_59_46 or k141_5_86. Rhea 29827, 29828; MetaNetX MNXR101507.
- D-Mannitol [extracellular space] + Phosphoenolpyruvate [cytosol] → D-Mannitol 1-phosphate [cytosol] + Pyruvate [cytosol]. Mannitol transport via PEP:Pyr PTS, encoded by k141_18_60 or (k141_18_60 and k141_18_62). MetaNetX MNXR101677.
- ATP [cytosol] + H2O [cytosol] + Methanesulfonate [extracellular space] → ADP [cytosol] + H+ [cytosol] + Methanesulfonate [cytosol] + Phosphate [cytosol]. Methanesulfonate transport via ABC system, encoded by k141_49_46. MetaNetX MNXR101741.
- 4 H+ [cytosol] + Sodium [cytosol] + NADH [cytosol] + Ubiquinone-8 [cytosol] → 3 H+ [periplasm] + Sodium [periplasm] + NAD+ [cytosol] + Ubiquinol-8 [cytosol]. NADH: quinone oxidoreductas, NQR-type, encoded by k141_72_47 and k141_72_48 and k141_72_49 and k141_72_51. MetaNetX MNXR101878.
- 2 H+ [extracellular space] + Sodium [cytosol] → 2 H+ [cytosol] + Sodium [extracellular space]. Sodium proton antiporter (H:NA is 2), encoded by k141_36_50 or k141_43_3 or (k141_24_143 and k141_36_50). Rhea 29251, 29252; MetaNetX MNXR101915.
- H+ [extracellular space] + Nitrate [extracellular space] → H+ [cytosol] + Nitrate [cytosol]. Nitrate transport in via proton symport, no gene assigned. MetaNetX MNXR101993.
- H+ [periplasm] + Octadecanoate (n-C18:0) [periplasm] → H+ [cytosol] + Octadecanoate (n-C18:0) [cytosol]. Octadecanoate transport via proton symport, no gene assigned. MetaNetX MNXR102142.
- Oxalate [extracellular space] ⇌ Oxalate [cytosol]. OXAt_1, no gene assigned.
- H2O [cytosol] + Sodium [cytosol] + Diphosphate [cytosol] → H+ [cytosol] + Sodium [extracellular space] + 2 Phosphate [cytosol]. Inorganic diphosphatase (sodium translocation), encoded by k141_72_46. MetaNetX MNXR103072.
- Propanoyl phosphate [extracellular space] ⇌ Propanoyl phosphate [cytosol]. Propanoyl phosphate transport (transport mechanism unknown - evidence from biolog data), no gene assigned.
- ATP [cytosol] + H2O [cytosol] + L-Proline [extracellular space] → ADP [cytosol] + H+ [cytosol] + Phosphate [cytosol] + L-Proline [cytosol]. L-proline transport via ABC system, encoded by k141_14_183 or k141_37_66 or k141_57_28 or k141_5_19 or k141_75_256. Rhea 29815, 29816; MetaNetX MNXR103210.
- ATP [cytosol] + H2O [cytosol] + Putrescine [extracellular space] → ADP [cytosol] + H+ [cytosol] + Phosphate [cytosol] + Putrescine [cytosol]. Putrescine transport via ABC system (EC 3.6.3.31), encoded by k141_18_34 or k141_37_66 or k141_72_202 or k141_72_79. Rhea 29995, 29996; MetaNetX MNXR103338.
- H+ [extracellular space] + Raffinose [extracellular space] → H+ [cytosol] + Raffinose [cytosol]. Raffinose transport in via proton symport, no gene assigned. MetaNetX MNXR103416.
- ATP [cytosol] + H2O [cytosol] + L-Serine [periplasm] → ADP [cytosol] + H+ [cytosol] + Phosphate [cytosol] + L-Serine [cytosol]. L-serine transport via ABC system (periplasm), encoded by k141_5_19. MetaNetX MNXR104351.
- ATP [cytosol] + H2O [cytosol] + Iron bound extracellular staphyloferrin A [extracellular space] → ADP [cytosol] + Fe2+ [cytosol] + H+ [cytosol] + Phosphate [cytosol] + Staphyloferrin A [cytosol]. Siderophore Mediated Iron Acquisition: Staphyloferrin B transport via ABC, encoded by k141_43_112.
- ATP [cytosol] + H2O [cytosol] + Staphyloferrin A [cytosol] → ADP [cytosol] + H+ [cytosol] + Phosphate [cytosol] + Staphyloferrin A [extracellular space]. Siderophore Mediated Iron Acquisition: Staphyloferrin A export, encoded by k141_43_112.
- H+ [extracellular space] + Sulfate [extracellular space] → H+ [cytosol] + Sulfate [cytosol]. Sulfate transport in via proton symport, encoded by k141_36_37. Rhea 28574, 28575; MetaNetX MNXR104466.
- ATP [cytosol] + H2O [cytosol] + Spermidine [extracellular space] → ADP [cytosol] + H+ [cytosol] + Phosphate [cytosol] + Spermidine [cytosol]. Spermidine transport via ABC system (EC 3.6.3.31), encoded by k141_72_202 or k141_72_79. Rhea 29999, 30000; MetaNetX MNXR104494.
- Phosphoenolpyruvate [cytosol] + Sucrose [extracellular space] → Pyruvate [cytosol] + Sucrose 6-phosphate [cytosol]. Sucrose transport via PEP:Pyr PTS, encoded by k141_18_62. MetaNetX MNXR104643.
- ATP [cytosol] + H2O [cytosol] + Sulfate [extracellular space] → ADP [cytosol] + H+ [cytosol] + Phosphate [cytosol] + Sulfate [cytosol]. Sulfate transport via ABC system (EC 3.6.3.25), encoded by k141_36_37 or k141_57_28 or k141_72_202 or (k141_36_37 and k141_57_28). Rhea 10192, 10193; MetaNetX MNXR104655.
- D-tartrate [extracellular space] ⇌ D-tartrate [cytosol]. D-tartrate transport (transport mechanism unknown - evidence from biolog data), no gene assigned.
- ATP [cytosol] + H2O [cytosol] + Thiamin [extracellular space] → ADP [cytosol] + H+ [cytosol] + Phosphate [cytosol] + Thiamin [cytosol]. Thiamine transport via ABC system, encoded by k141_49_180. MetaNetX MNXR138862.
- Phosphoenolpyruvate [cytosol] + Trehalose [extracellular space] → Pyruvate [cytosol] + Alpha,alpha'-Trehalose 6-phosphate [cytosol]. Trehalose transport via PEP:Pyr PTS (EC 2.7.1.69), encoded by k141_18_62. MetaNetX MNXR104931.
- ATP [cytosol] + H2O [cytosol] + Thiosulfate [extracellular space] → ADP [cytosol] + H+ [cytosol] + Phosphate [cytosol] + Thiosulfate [cytosol]. Thiosulfate transport via ABC system (EC 3.6.3.25), encoded by k141_36_37 and k141_57_28. Rhea 29871, 29872; MetaNetX MNXR104964.
- Trithionate [extracellular space] → Trithionate [periplasm]. Trithionate transport, no gene assigned. MetaNetX MNXR104975.
- ATP [cytosol] + H2O [cytosol] + L-Valine [extracellular space] → ADP [cytosol] + H+ [cytosol] + Phosphate [cytosol] + L-Valine [cytosol]. L-valine transport via ABC system, encoded by k141_14_183 or k141_57_28 or k141_5_19. Rhea 29803, 29804; MetaNetX MNXR105187.
- ATP [cytosol] + H2O [cytosol] + Xylotriose [extracellular space] → ADP [cytosol] + H+ [cytosol] + Phosphate [cytosol] + Xylotriose [cytosol]. Xylotriose ABC transport, no gene assigned. MetaNetX MNXR105250.
- ATP [cytosol] + H2O [cytosol] + Xylan (4 backbone units, 1 glcur side chain) [extracellular space] → ADP [cytosol] + H+ [cytosol] + Phosphate [cytosol] + Xylan (4 backbone units, 1 glcur side chain) [cytosol]. Oligo-xylan ABC transport, no gene assigned. MetaNetX MNXR105251.
- ATP [cytosol] + H2O [cytosol] + Xylobiose [extracellular space] → ADP [cytosol] + H+ [cytosol] + Phosphate [cytosol] + Xylobiose [cytosol]. Xylobiose ABC transport, no gene assigned. MetaNetX MNXR105252.
- ATP [cytosol] + H2O [cytosol] + D-Xylose [extracellular space] → ADP [cytosol] + H+ [cytosol] + Phosphate [cytosol] + D-Xylose [cytosol]. D-xylose transport via ABC system, encoded by k141_59_298. Rhea 29899, 29900; MetaNetX MNXR105268.
- H+ [extracellular space] + D-Xylose [extracellular space] → H+ [cytosol] + D-Xylose [cytosol]. D-xylose transport in via proton symport, encoded by k141_52_19 or k141_75_139. Rhea 28959, 28960; MetaNetX MNXR105271.
- Folate [extracellular space] → Folate [cytosol]. Facilitated diffusion, no gene assigned. MetaNetX MNXR105408.
- R Acetoin [extracellular space] + ATP [cytosol] + H2O [cytosol] → R Acetoin [cytosol] + ADP [cytosol] + H+ [cytosol] + Phosphate [cytosol]. Acetoin transport via ABC system, encoded by k141_14_183 or (k141_14_183 and k141_57_79 and k141_75_256). MetaNetX MNXR95424.
- R Acetoin [cytosol] + ATP [cytosol] + H2O [cytosol] → R Acetoin [extracellular space] + ADP [cytosol] + H+ [cytosol] + Phosphate [cytosol]. Acetoin efflux  via ABC system, encoded by k141_14_183 and k141_57_79 and k141_75_256. MetaNetX MNXR95425.
- Co2+ [cytosol] ⇌ Co2+ [extracellular space]. Cobalt (Co+2) transport via diffusion (extracellular to cytoplasm), encoded by k141_14_157 or k141_59_46. Rhea 28578, 28579; MetaNetX MNXR96821.
- ATP [cytosol] + Co2+ [extracellular space] + H2O [cytosol] → ADP [cytosol] + Co2+ [cytosol] + H+ [cytosol] + Phosphate [cytosol]. Cobalt transport via ABC system, encoded by k141_49_46. Rhea 32779, 32780; MetaNetX MNXR96862.
- ATP [cytosol] + Copper [extracellular space] + H2O [cytosol] → ADP [cytosol] + Copper [cytosol] + H+ [cytosol] + Phosphate [cytosol]. Copper transport via ABC system (EC 3.6.3.4), encoded by k141_75_146. Rhea 10376, 10377; MetaNetX MNXR96952.
- ATP [cytosol] + Copper [cytosol] + H2O [cytosol] → ADP [cytosol] + Copper [extracellular space] + H+ [cytosol] + Phosphate [cytosol]. Copper export via ATPase (EC 3.6.3.4), encoded by k141_75_146 or k141_75_251 or (k141_75_146 and k141_75_251). Rhea 10376, 10377; MetaNetX MNXR96950.
- ATP [cytosol] + H2O [cytosol] + Manganese [extracellular space] → ADP [cytosol] + H+ [cytosol] + Manganese [cytosol] + Phosphate [cytosol]. Manganese transport via ABC system (EC 3.6.3.35), encoded by k141_49_203 or k141_78_12 or (k141_49_143 and k141_72_79) or (k141_49_143 and k141_49_202 and k141_49_203). Rhea 17365, 17366; MetaNetX MNXR101680.
- 2 H+ [extracellular space] + Manganese [cytosol] → 2 H+ [cytosol] + Manganese [extracellular space]. Mn2t, encoded by k141_36_2.
- H+ [extracellular space] + Manganese [extracellular space] → H+ [cytosol] + Manganese [cytosol]. Manganese transport in via proton symport, encoded by k141_36_2. Rhea 29007, 29008; MetaNetX MNXR101681.
- ATP [cytosol] + H2O [cytosol] + Molybdate [extracellular space] → ADP [cytosol] + H+ [cytosol] + Molybdate [cytosol] + Phosphate [cytosol]. Molybdate transport via ABC system (EC 3.6.3.29), encoded by k141_38_10 or k141_57_28 or k141_75_72. Rhea 22020, 22021; MetaNetX MNXR101689.
- ATP [cytosol] + H2O [cytosol] + Molybdate [cytosol] → ADP [cytosol] + H+ [cytosol] + Molybdate [extracellular space] + Phosphate [cytosol]. T06232b (EC 3.6.3.29), encoded by k141_38_10.
- ATP [cytosol] + H2O [cytosol] + Nickel [extracellular space] → ADP [cytosol] + H+ [cytosol] + Nickel [cytosol] + Phosphate [cytosol]. Nickel transport via ABC system (EC 3.6.3.24), encoded by k141_57_81. Rhea 15557, 15558; MetaNetX MNXR101959.
- Nickel [cytosol] ⇌ Nickel [extracellular space]. Nickel transport in/out via permease(noH+), encoded by k141_14_157. Rhea 29831, 29832; MetaNetX MNXR101958.
- H+ [extracellular space] + Potassium [extracellular space] + Zinc [cytosol] → H+ [cytosol] + Potassium [cytosol] + Zinc [extracellular space]. Zinc transport out via antiport, encoded by k141_75_310. MetaNetX MNXR105279.
- ATP [cytosol] + H2O [cytosol] + Zinc [extracellular space] → ADP [cytosol] + H+ [cytosol] + Phosphate [cytosol] + Zinc [cytosol]. Zinc transport via ABC system (EC 3.6.3.5), encoded by k141_49_143 or k141_49_203 or (k141_49_143 and k141_49_203) or (k141_49_143 and k141_49_202 and k141_49_203). Rhea 29795, 29796; MetaNetX MNXR105281.

Genes: k141_18_62, k141_14_183, k141_57_79, k141_75_256, k141_57_28, k141_5_19, k141_75_139, k141_57_81, k141_24_214, k141_75_146, k141_75_251, k141_75_310, k141_14_114, k141_37_66, k141_14_157, k141_59_46, k141_49_46, k141_72_202, k141_37_1, k141_75_111, k141_49_77, k141_18_44, k141_43_112, k141_43_111, k141_49_203, k141_43_67, k141_72_169, k141_49_17, k141_52_19, k141_49_149, k141_59_298, k141_37_74, k141_37_70, k141_75_147, k141_75_145, k141_24_143, k141_5_86, k141_18_60, k141_78_12, k141_49_143, k141_72_79, k141_49_202, k141_36_2, k141_38_10, k141_75_72, k141_72_47, k141_72_48, k141_72_49, k141_72_51, k141_36_50, k141_43_3, k141_72_46, k141_18_34, k141_36_37, k141_49_180

Subsystem: Transport